Path2Models BMID000000141150: Steroid biosynthesis
Organism: Candidatus Nitrospira defluvii
2 reactions and 2 genes.
The model assigns no subsystems; reactions are grouped by the KEGG pathway of their KEGG reaction, so a group may be only a fragment of its pathway. Arrows are two-way because the pipeline did not curate directions.

reaction | equation | compartment | EC | gene rule | PMID
farnesyl-diphosphate:farnesyl-diphosphate farnesyltransferase | 2 Farnesyl diphosphate <=> diphosphate(3-) + presqualene diphosphate | intracellular | 2.5.1.-, 2.5.1.103, 2.5.1.21, 2.5.1.96 | NIDE1238 or MetaCyc_GI4U_1220_MONOMER | -
presqualene-diphosphate diphosphate-lyase (reducing, squalene-forming) | H(+) + presqualene diphosphate + NADPH <=> diphosphate(3-) + squalene + NADP(+) | intracellular | 1.3.1.-, 1.3.1.96, 2.5.1.21 | NIDE1238 or MetaCyc_GI4U_1220_MONOMER | -

Genes: NIDE1238, MetaCyc_GI4U_1220_MONOMER